# Cardiolipin Biosynthesis CL(10:0/12:0/i-15:0/20:0) (SMP0176845, PW178537)

Organism: Homo sapiens
Category: Metabolic

## Summary
Cardiolipin (CL) is an important component of the inner mitochondrial membrane where it constitutes about 20% of the total lipid composition. It is essential for the optimal function of numerous enzymes that are involved in mitochondrial energy metabolism (Wikipedia). Cardiolipin biosynthesis occurs mainly in the mitochondria, but there also exists an alternative synthesis route for CDP-diacylglycerol that takes place in the endoplasmic reticulum. This second route may supplement this pathway. All membrane-localized enzymes are coloured dark green in the image. First, dihydroxyacetone phosphate (or glycerone phosphate) from glycolysis is used by the cytosolic enzyme glycerol-3-phosphate dehydrogenase [NAD(+)] to synthesize sn-glycerol 3-phosphate. Second, the mitochondrial outer membrane enzyme glycerol-3-phosphate acyltransferase esterifies an acyl-group to the sn-1 position of sn-glycerol 3-phosphate to form 1-acyl-sn-glycerol 3-phosphate (lysophosphatidic acid or LPA). Third, the enzyme 1-acyl-sn-glycerol-3-phosphate acyltransferase converts LPA into phosphatidic acid (PA or 1,2-diacyl-sn-glycerol 3-phosphate) by esterifying an acyl-group to the sn-2 position of the glycerol backbone. PA is then transferred to the inner mitochondrial membrane to continue cardiolipin synthesis. Fourth, magnesium-dependent phosphatidate cytidylyltransferase catalyzes the conversion of PA into CDP-diacylglycerol. Fifth, CDP-diacylglycerol--glycerol-3-phosphate 3-phosphatidyltransferase synthesizes phosphatidylglycerophosphate (PGP). Sixth, phosphatidylglycerophosphatase and protein-tyrosine phosphatase dephosphorylates PGP to form phosphatidylglycerol (PG). Last, cardiolipin synthase catalyzes the synthesis of cardiolipin by transferring a phosphatidyl group from a second CDP-diacylglycerol to PG. It requires a divalent metal cation cofactor.

## Proteins
Glycerol-3-phosphate dehydrogenase [NAD(+)], cytoplasmic (GPD1, P21695); 1-Acyl-sn-glycerol-3-phosphate acyltransferase epsilon (AGPAT5, Q9NUQ2); Phosphatidate cytidylyltransferase 2 (CDS2, O95674); CDP-diacylglycerol--glycerol-3-phosphate 3-phosphatidyltransferase, mitochondrial (PGS1, Q32NB8); Phosphatidylglycerophosphatase and protein-tyrosine phosphatase 1 (PTPMT1, Q8WUK0); Cardiolipin synthase (CRLS1, Q9UJA2); Glycerol-3-phosphate acyltransferase

## Genes in the diagram
GPAM

## Metabolites
CDP-DG(10:0/12:0); Coenzyme A; Cytidine monophosphate; Cytidine triphosphate; Decanoyl-CoA; Dihydroxyacetone phosphate; Glycerol 3-phosphate; Hydrogen Ion; Lauroyl-CoA; LysoPA(10:0/0:0); NAD; NADH; PA(10:0/12:0); PG(16:0/16:0); PGP(10:0/12:0); Phosphate; Pyrophosphate; Water

## Reactions among these elements
1. Dihydroxyacetone phosphate + NADH => Glycerol 3-phosphate + NAD; catalyst: Glycerol-3-phosphate dehydrogenase [NAD(+)], cytoplasmic (GPD1)
2. Decanoyl-CoA + Glycerol 3-phosphate => Coenzyme A + LysoPA(10:0/0:0); catalyst: Glycerol-3-phosphate acyltransferase (GPAM), glycerol-3-phosphate acyltransferase
3. LysoPA(10:0/0:0) + Lauroyl-CoA => Coenzyme A + PA(10:0/12:0); catalyst: 1-Acyl-sn-glycerol-3-phosphate acyltransferase epsilon

## References
PMID 16678169, PMID 21173190, PMID 22409430, PMID 18238778, PMID 16460752, PMID 24549054, PMID 7772607, PMID 14702039, PMID 17974005